Milne2011 - Genome-scale metabolic network of Clostridium beijerinckii (iCB925) (MathCancer/PhysiCell): Arginine and proline metabolism
Organism: an organism or community that the file does not name
21 reactions and 24 genes.
The model file names no subsystems; reactions are grouped by the subsystem or pathway that their identifiers have in BiGG, VMH, KEGG or MetaCyc, so a group may be only a fragment of its pathway.

1. CBMK
   atp + co2 + nh4 -> adp + cbp + 2 h  (cytoplasm)
   Genes: Cbei_1969

2. Ornithine carbamoyltransferase, EC 2.1.3.3
   cbp + orn -> citr-L + h + pi  (cytoplasm)
   Genes: Cbei_2446 or Cbei_4521 or Cbei_4938

3. Argininosuccinate synthase, EC 6.3.4.5
   asp-L + atp + citr-L -> amp + argsuc + h + ppi  (cytoplasm)
   Genes: Cbei_4515

4. Argininosuccinate lyase, EC 4.3.2.1
   argsuc -> arg-L + fum  (cytoplasm)
   Genes: Cbei_4516

5. Arginine decarboxylase, EC 4.1.1.19
   arg-L + h -> agm + co2  (cytoplasm)
   Genes: Cbei_4154 or Cbei_4411

6. Carbamoyl-phosphate synthase (glutamine-hydrolysing), EC 6.3.5.5
   2 atp + gln-L + h2o + hco3 -> 2 adp + cbp + glu-L + 2 h + pi  (cytoplasm)
   Genes: Cbei_0028 or Cbei_0029

7. N-acetylglutamate synthase, EC 2.3.1.1
   accoa + glu-L -> acglu + coa + h  (cytoplasm)
   Genes: Cbei_4518

8. Acetylglutamate kinase, EC 2.7.2.8
   acglu + atp -> acg5p + adp  (cytoplasm)
   Genes: Cbei_4519

9. N-acetyl-g-glutamyl-phosphate reductase, EC 1.2.1.38
   acg5p + h + nadph -> acg5sa + nadp + pi  (cytoplasm)
   Genes: Cbei_4517

10. Acetylornithine transaminase, EC 2.6.1.11
   acg5sa + glu-L -> acorn + akg  (cytoplasm)
   Genes: Cbei_3891 or Cbei_4520

11. Acetylornithine deacetylase, EC 3.5.1.14, 3.5.1.16
   acorn + h2o -> ac + orn  (cytoplasm)
   Genes: Cbei_0145

12. Ornithine transaminase, EC 2.6.1.13
   akg + orn -> glu5sa + glu-L  (cytoplasm)
   Genes: Cbei_4520

13. L-glutamate 5-semialdehyde dehydratase (spontaneous)
   glu5sa -> 1pyr5c + h2o + h  (cytoplasm)

14. Pyrroline-5-carboxylate reductase, EC 1.5.1.2
   1pyr5c + 2 h + nadph -> nadp + pro-L  (cytoplasm)
   Genes: Cbei_5077

15. Pyrroline-5-carboxylate reductase(nadh), EC 1.5.1.2, 1.5.99.8
   1pyr5c + 2 h + nadh -> nad + pro-L  (cytoplasm)
   Genes: Cbei_5077

16. Glutamate 5-kinase, EC 2.7.2.11
   atp + glu-L -> adp + glu5p  (cytoplasm)
   Genes: Cbei_0024

17. Glutamate-5-semialdehyde dehydrogenase, EC 1.2.1.41
   glu5p + h + nadph -> glu5sa + nadp + pi  (cytoplasm)
   Genes: Cbei_0025 or Cbei_4440

18. 4-aminobutyrate transaminase, EC 2.6.1.19
   4abut + akg -> glu-L + sucsal  (cytoplasm)
   Genes: Cbei_4347

19. Putrescine Transaminase, EC 2.6.1.29, 2.6.1.82
   akg + ptrc -> 4abutn + glu-L  (cytoplasm)
   Genes: Cbei_4934

20. Aminobutyraldehyde dehydrogenase, EC 1.2.1.-, 1.2.1.19, 1.2.1.3
   4abutn + h2o + nad -> 4abut + 2 h + nadh  (cytoplasm)
   Genes: Cbei_0729

21. N-acetylornithine deacetylase
   acg5sa + h2o -> ac + glu5sa  (cytoplasm)
   Genes: Cbei_1967

Genes: Cbei_4347, Cbei_0729, Cbei_4519, Cbei_4518, Cbei_0145, Cbei_3891, Cbei_4520, Cbei_4517, Cbei_4154, Cbei_4411, Cbei_4516, Cbei_4515, Cbei_1969, Cbei_0028, Cbei_0029, Cbei_0025, Cbei_4440, Cbei_0024, Cbei_1967, Cbei_2446, Cbei_4521, Cbei_4938, Cbei_5077, Cbei_4934